One subsystem of S. cerevisiae iND750 (Midnighter/pyorganism), a genome-scale metabolic model of Saccharomyces cerevisiae S288C: 9 reactions and 13 genes.

1. acetyl-CoA hydrolase, EC 3.1.2.1
   Acetate + CoA + H+ → Acetyl-CoA + H2O  (cytosol)
   Genes: ACH1 [YBL015W]

2. acetyl-CoA synthetase, EC 6.2.1.1
   Acetate + ATP + CoA → Acetyl-CoA + AMP + Diphosphate  (cytosol)
   Genes: ACS2 [YLR153C]

3. acetyl-CoA synthetase, EC 6.2.1.1
   Acetate + ATP + CoA → Acetyl-CoA + AMP + Diphosphate  (mitochondria)
   Genes: ACS1 [YAL054C]

4. homocitrate synthase, EC 4.1.3.21
   Acetyl-CoA + 2-Oxoglutarate + H2O → CoA + H+ + 2-Hydroxybutane-1,2,4-tricarboxylate  (mitochondria)

5. acetyl-CoA synthetase, EC 6.2.1.1
   Acetate + ATP + CoA → Acetyl-CoA + AMP + Diphosphate  (peroxisome)
   Genes: ACS1 [YAL054C]

6. alcohol dehydrogenase (ethanol), EC 1.1.1.1
   Ethanol + NAD+ ⇌ Acetaldehyde + H+ + NADH  (cytosol)
   Genes: (SFA1 [YDL168W]) or (ADH5 [YBR145W]) or (ADH2 [YMR303C]) or (ADH1 [YOL086C]) or (ADH4 [YGL256W])

7. formaldehyde dehydrogenase, EC 1.2.1.1
   Formaldehyde + Reduced glutathione + NAD+ ⇌ S-Formylglutathione + H+ + NADH  (cytosol)
   Genes: SFA1 [YDL168W]

8. homocitrate synthase, EC 4.1.3.21
   Acetyl-CoA + 2-Oxoglutarate + H2O → CoA + H+ + 2-Hydroxybutane-1,2,4-tricarboxylate  (nucleus)
   Genes: (LYS20 [YDL182W]) or (LYS21 [YDL131W])

9. pyruvate decarboxylase, EC 4.1.1.1
   H+ + Pyruvate → Acetaldehyde + CO2  (cytosol)
   Genes: (PDC5 [YLR134W]) or (PDC6 [YGR087C]) or (PDC1 [YLR044C])

Subsystem: Pyruvate Metabolism